1352356.3 (emmamglass/PATHGENN): Phenylalanine metabolism
Organism: Helicobacter pylori SouthAfrica20
6 reactions and 7 genes.
The model file names no subsystems; reactions are grouped by the subsystem or pathway that their identifiers have in BiGG, VMH, KEGG or MetaCyc, so a group may be only a fragment of its pathway.
Gene identifiers with a prefix, such as hes:HPSA_03195, appear to be sequence matches in KEGG and can belong to other species.

1. Phenylalanine Transaminase (rxn38254_c), EC 2.6.1.1, 2.6.1.5, 2.6.1.57
   Phenylpyruvate + L-Glutamate <=> L-Phenylalanine + 2-Oxoglutarate  (cytosol)
   Genes: hes:HPSA_03195 or hpys:HPSA20_0701

2. 2-phenylacetamide amidohydrolase (rxn32389_c), EC 3.5.1.4
   2-Phenylacetamide + H2O + H+ <=> PACT + NH3  (cytosol)
   Genes: vei:Veis_0353 or hpys:HPSA20_0327

3. Phenylacetate-Coa Ligase (rxn30045_c), EC 6.2.1.30
   ATP + CoA + PACT => Phenylacetyl-CoA + PPi + AMP + 2 H+  (cytosol)
   Genes: dwd:DSCW_47150

4. 2-hydroxy-6-ketononotrienedioate hydrolase (rxn04604_c), EC 3.7.1.-, 3.7.1.14
   2-Hydroxy-6-ketononatrienedioate + H2O => Oxopent-4-enoate + H+ + Fumarate  (cytosol)
   Genes: crx:CRECT_1183

5. 2-oxopent-4-enoate hydratase (rxn01893_c), EC 4.2.1.80
   Oxopent-4-enoate + H2O <=> 4-Hydroxy-2-oxovalerate  (cytosol)
   Genes: ebw:BWG_0239

6. 2-Hydroxy-6-Oxonona-2,4-Diene-1,9-Dioate Succinylhydrolase (rxn01895_c), EC 3.7.1.-, 3.7.1.14
   2-Hydroxy-6-oxonona-2,4-diene-1,9-dioate + H2O => Succinate + H+ + Oxopent-4-enoate  (cytosol)
   Genes: crx:CRECT_1183